AGORA2 Blautia producta DSM 2950: Folate metabolism
Organism: Blautia producta DSM 2950
23 reactions and 18 genes.

reaction | equation | compartment | EC | gene rule | PMID
ADCS: 4-amino-4-deoxychorismate synthase | chorismate + L-glutamine → 4-amino-4-deoxychorismate + L-glutamate | cytosol | 2.6.1.85 | g.29565.CDS.3574 or g.29565.CDS.3970 | -
ADCL: 4-aminobenzoate synthase | 4-amino-4-deoxychorismate → 4-Aminobenzoate + H+ + Pyruvate | cytosol | 4.1.3.38 | g.29565.CDS.3268 | -
DHPS: dihydropteroate synthase | 2-Amino-4-hydroxy-6-hydroxymethyl-7,8-dihydropteridine + 4-Aminobenzoate → Dihydropteroate + H2O | cytosol | 2.5.1.15 | g.29565.CDS.2223 | -
DHFS: dihydrofolate synthase | ATP + Dihydropteroate + L-glutamate → ADP + 7,8-Dihydrofolate + H+ + phosphate | cytosol | 6.3.2.12 | (g.29565.CDS.2649 or g.29565.CDS.3878) and (g.29565.CDS.2649 or g.29565.CDS.3878) | -
DHFOR2: dihydrofolate reductase | 7,8-Dihydrofolate + NADP+ ⇌ Folate + NADPH | cytosol | 1.5.1.3 | g.29565.CDS.599 | -
DHFR: Dihydrofolate Reductase | 7,8-Dihydrofolate + H+ + NADPH ⇌ NADP+ + 5,6,7,8-Tetrahydrofolate | cytosol | 1.5.1.3 | g.29565.CDS.599 | -
FPGS_tm: TetrahydrofolateL-glutamate gamma-ligase (ADP-forming) | ATP + L-glutamate + 5,6,7,8-Tetrahydrofolate → ADP + H+ + phosphate + Tetrahydrofolyl-[Glu](2) | cytosol | 6.3.2.17 | (g.29565.CDS.2649 or g.29565.CDS.3878) and (g.29565.CDS.2649 or g.29565.CDS.3878) | -
FTHFL: Formate-Tetrahydrofolate Ligase | ATP + Formate + 5,6,7,8-Tetrahydrofolate → 10-Formyltetrahydrofolate + ADP + phosphate | cytosol | 6.3.2.17 | g.29565.CDS.5059 | -
FPGS7: Folylpolyglutamate Synthetase (10Fthf) | 10-Formyltetrahydrofolate + ATP + 4 L-glutamate → 10-formyltetrahydrofolate-[Glu](5) + ADP + 3 H2O + H+ + phosphate | cytosol | 6.3.2.17 | (g.29565.CDS.2649 or g.29565.CDS.3878) and (g.29565.CDS.2649 or g.29565.CDS.3878) | -
MTHFC: Methenyltetrahydrofolate Cyclohydrolase | H2O + 5,10-Methenyltetrahydrofolate ⇌ 10-Formyltetrahydrofolate + H+ | cytosol | 3.5.4.9 | (g.29565.CDS.3926 and g.29565.CDS.3926) or g.29565.CDS.5059 | -
GLUFORT: Glutamate formiminotransferase (EC 2.1.2.5) @ Glutamate formyltransferase | 5-Formiminotetrahydrofolate + L-glutamate ⇌ N-Formimidoyl-L-glutamate + H+ + 5,6,7,8-Tetrahydrofolate | cytosol | 2.1.2.5 | g.29565.CDS.1144 | -
FOLD3: dihydropteroate synthase | 2-Amino-4-hydroxy-6-hydroxymethyl-7,8-dihydropteridine diphosphate + 4-Aminobenzoate → Dihydropteroate + Diphosphate | cytosol | 2.5.1.15 | g.29565.CDS.2223 | -
AKP1: alkaline phosphatase (Dihydroneopterin) | 7,8-dihydroneopterin 3-triphosphate(4-) + 3 H2O → Dihydroneopterin + 2 H+ + 3 phosphate | cytosol | 3.1.3.1 | g.29565.CDS.891 or g.29565.CDS.2380 | -
DHNPA: dihydroneopterin aldolase | Dihydroneopterin → 2-Amino-4-hydroxy-6-hydroxymethyl-7,8-dihydropteridine + glycolaldehyde | cytosol | 4.1.2.25 | - | -
HPPK: 2-amino-4-hydroxy-6-hydroxymethyldihydropteridine diphosphokinase | 2-Amino-4-hydroxy-6-hydroxymethyl-7,8-dihydropteridine + ATP → 2-Amino-4-hydroxy-6-hydroxymethyl-7,8-dihydropteridine diphosphate + AMP + H+ | cytosol | 2.7.6.3 | g.29565.CDS.2972 | -
DAPMDH: Meso-diaminopimelate D-dehydrogenase | meso-2,6-Diaminoheptanedioate + H2O + NADP+ ⇌ H+ + L-2-Amino-6-oxopimelate + NADPH + Ammonium | cytosol | 1.4.1.16 | g.29565.CDS.5649 | -
FORTHFC: Formiminotetrahydrofolate Cyclodeaminase (Ec 4.3.1.4) | 5-Formiminotetrahydrofolate + 2 H+ ⇌ 5,10-Methenyltetrahydrofolate + Ammonium | cytosol | 3.2.1.18 | g.29565.CDS.3058 or g.29565.CDS.1777 | -
MTHFD: Methylenetetrahydrofolate Dehydrogenase (NADP) | 5,10-Methylenetetrahydrofolate + NADP+ ⇌ 5,10-Methenyltetrahydrofolate + NADPH | cytosol | 1.5.1.5 | g.29565.CDS.3926 and g.29565.CDS.3926 | -
METFR: methylenetetrahydrofolate reductase NADPH2 | 5-Methyltetrahydrofolate + NADP+ ⇌ 2 H+ + 5,10-Methylenetetrahydrofolate + NADPH | cytosol | 1.5.1.20 | g.29565.CDS.3989 | -
r0120: GTP 7, 8-8, 9-Dihydrolase | GTP + H2O → Formamidopyrimidine nucleoside triphosphate | cytosol | 3.5.4.16 | g.29565.CDS.2568 | -
r0775: Formamidopyrimidine Nucleoside Triphosphate 7, 8-8, 9-Dihydrolase | Formamidopyrimidine nucleoside triphosphate + H2O → 2,5-Diaminopyrimidine nucleoside triphosphate + Formate + H+ | cytosol | 3.5.4.16 | g.29565.CDS.2568 | -
r0777: GTP 7, 8-8, 9-Dihydrolase | 2,5-Diaminopyrimidine nucleoside triphosphate → 2,5-Diamino-6-(5-triphosphoryl-3,4-trihydroxy-2-oxopentyl)- amino-4-oxopyrimidine | cytosol | 3.5.4.16 | g.29565.CDS.2568 | -
r0708: 2-Amino-4-Hydroxy-6- (Erythro-1, 2, 3-Trihydroxypropyl) Dihydropteridine Triphosphate 7, 8-8, 9-Dihydrolase | 7,8-dihydroneopterin 3-triphosphate(4-) + H2O → 2,5-Diamino-6-(5-triphosphoryl-3,4-trihydroxy-2-oxopentyl)- amino-4-oxopyrimidine | cytosol | 3.5.4.16 | g.29565.CDS.2568 | -